Nitrogen cycle - Saccharolobus islandicus Y.G.57.14
KEGG pathway siy01310
Organism: Saccharolobus islandicus Y.G.57.14 (Prokaryotes > Archaea > Thermoproteota > Saccharolobus)
The steps and any description are KEGG's general ones. This genome's genes are matched to them by orthology.
Class: Pathway map

Reactions:
  Nitric oxide => Nitrous oxide. 2 Nitric oxide + 2 Ferrocytochrome c + 2 H+ <=> Nitrous oxide + 2 Ferricytochrome c + H2O (R00294, EC 1.7.2.5). Catalysed by nitric oxide reductase subunit B: YG5714_0509.
